Alanine and aspartate metabolism in Oxalobacter formigenes OXCC13
Subsystem of AGORA 1.03 Oxalobacter formigenes OXCC13, a genome-scale metabolic model of Oxalobacter formigenes OXCC13. It holds 8 reactions and 9 genes.

1. Alanine glyoxylate aminotransferase (irreversible), EC 2.6.1.44
   L-alanine + glyoxylate -> Glycine + pyruvate  (cytosol)
   Genes: 556269.4.peg.2460

2. Alanine Racemase, EC 5.1.1.1
   L-alanine <-> D-alanine  (cytosol)
   Genes: 556269.4.peg.2375

3. D-alanine--D-alanine ligase (EC 6.3.2.4)
   2 D-alanine + ATP -> ADP + D-Alanyl-D-alanine + H+ + phosphate  (cytosol)
   Genes: 556269.4.peg.782

4. D-Amino acid dehydrogenase, EC 1.4.99.1
   D-alanine + FAD + H2O -> FADH2 + Ammonium + pyruvate  (cytosol)
   Genes: 556269.4.peg.749

5. argininosuccinate synthase, reversible
   L-aspartate(1-) + ATP + L-citrulline <-> AMP + N(omega)-(L-Arginino)succinate + H+ + Diphosphate  (cytosol)
   Genes: 556269.4.peg.805

6. Argininosuccinate Lyase, EC 4.3.2.1
   N(omega)-(L-Arginino)succinate <-> L-argininium(1+) + Fumarate  (cytosol)
   Genes: 556269.4.peg.1200 or 556269.4.peg.667

7. L-aspartase, EC 4.3.1.1
   L-aspartate(1-) -> Fumarate + Ammonium  (cytosol)
   Genes: 556269.4.peg.1284

8. Aspartate Transaminase, EC 2.6.1.1
   2-Oxoglutarate + L-aspartate(1-) <-> L-glutamate(1-) + Oxaloacetate  (cytosol)
   Genes: 556269.4.peg.154